One subsystem of Klebsiella_oxytoca_Metacyc (JunGeng/Microbiota-D3), a genome-scale metabolic model of Klebsiella oxytoca: 9 reactions and 8 genes.

1. GTP cyclohydrolase II, EC 3.5.4.25
   GTP + 3 H2O -> 2,5-diamino-6-(5-phospho-D-ribosylamino)pyrimidin-4(3H)-one + formate + diphosphate + 2 H+  (system)
   Genes: WP_004121245.1

2. diaminohydroxyphosphoribosylaminopyrimidine deaminase, EC 3.5.4.26
   2,5-diamino-6-(5-phospho-D-ribosylamino)pyrimidin-4(3H)-one + H+ + H2O -> ammonium + 5-amino-6-(5-phospho-D-ribosylamino)uracil  (system)
   Genes: WP_047724316.1

3. 5-amino-6-(5-phosphoribosylamino)uracil reductase, EC 1.1.1.193
   5-amino-6-(5-phospho-D-ribosylamino)uracil + NADPH + H+ -> 5-amino-6-(5-phospho-D-ribitylamino)uracil + NADP+  (system)
   Genes: WP_047724316.1

4. 5-amino-6-(5-phospho-D-ribitylamino)uracil phosphatase, EC 3.1.3.104
   5-amino-6-(5-phospho-D-ribitylamino)uracil + H2O -> 5-amino-6-(D-ribitylamino)uracil + phosphate  (system)
   Genes: WP_032747362.1 or WP_047724207.1

5. 6,7-dimethyl-8-ribityllumazine synthase, EC 2.5.1.78
   5-amino-6-(D-ribitylamino)uracil + 1-deoxy-L-glycero-tetrulose 4-phosphate -> 6,7-dimethyl-8-(1-D-ribityl)lumazine + H+ + phosphate + 2 H2O  (system)
   Genes: WP_004129690.1

6. riboflavine synthetase;riboflavin synthase;riboflaving synthase, EC 2.5.1.9
   2 6,7-dimethyl-8-(1-D-ribityl)lumazine + H+ -> 5-amino-6-(D-ribitylamino)uracil + riboflavin  (system)
   Genes: WP_032749754.1

7. riboflavin kinase, EC 2.7.1.26
   ATP + riboflavin -> ADP + FMN + H+  (system)
   Genes: WP_004098483.1

8. FAD synthetase;FMN adenylyltransferase, EC 2.7.7.2
   ATP + FMN + H+ -> FAD + diphosphate  (system)
   Genes: WP_004098483.1

9. 3,4-dihydroxy-2-butanone-4-phosphate synthase;3,4-dihydroxy-2-butanone 4-phosphate synthase;3,4 dihydroxy-2-butanone-4-phosphate synthase, EC 4.1.99.12
   D-ribulose 5-phosphate -> 1-deoxy-L-glycero-tetrulose 4-phosphate + formate + H+  (system)
   Genes: WP_004854262.1

Genes: WP_004121245.1, WP_004098483.1, WP_004854262.1, WP_032747362.1, WP_047724207.1, WP_047724316.1, WP_032749754.1, WP_004129690.1

Subsystem: flavin biosynthesis I (bacteria and plants)